KBase model GCF_000091785.1: Cofactor and Prosthetic Group Biosynthesis
Organism: Legionella longbeachae NSW150
4 reactions and 7 genes.
The model file names no subsystems; reactions are grouped by the subsystem or pathway that their identifiers have in BiGG, VMH, KEGG or MetaCyc, so a group may be only a fragment of its pathway.

- S-Adenosyl-L-methionine + S + Dethiobiotin => L-Methionine + H+ + BIOT + 5'-Deoxyadenosine in the cytosol. Biotin synthase (EC 2.8.1.6), encoded by bioB.
- ATP + L-Tyrosine + L-Cysteine + 1-deoxy-D-xylulose5-phosphate => H2O + CO2 + PPi + AMP + L-Alanine + 2 H+ + 4-Methyl-5--2-phosphoethyl-thiazole + 4-Hydroxy-benzylalcohol in the cytosol. thiazole phosphate synthesis, encoded by LLO_RS04735 and LLO_RS17490 and LLO_RS07190 and LLO_RS10160 and LLO_RS04765 and LLO_RS14770.
- S-Adenosyl-L-methionine + 2-Demethylmenaquinone 8 => S-Adenosyl-homocysteine + H+ + Menaquinone 8 in the cytosol. S-adenosylmethione:2-demethylmenaquinone methyltransferase, no gene assigned.
- H2O + NAD + AIR => NADH + 2 Formate + 4 H+ + 4-Amino-5-phosphomethyl-2-methylpyrimidine in the cytosol. 4-amino-2-methyl-5-phosphomethylpyrimidine synthetase, no gene assigned.

Genes: bioB, LLO_RS04735, LLO_RS17490, LLO_RS07190, LLO_RS10160, LLO_RS04765, LLO_RS14770